Heme synthesis in Escherichia coli KTE208
Subsystem of AGORA2 Escherichia coli KTE208, a genome-scale metabolic model of Escherichia coli KTE208, version 2.01. It holds 9 reactions and 9 genes.

- Fe2+ + Protoporphyrin → 2 proton + Protoheme in the cytosol. Ferrochelatase, Cytosol, encoded by A15Q_RS20965.
- Farnesyl diphosphate + Water + Protoheme → Heme O + Diphosphate in the cytosol. Heme O synthase (EC 2.5.1.-), encoded by A15Q_RS21195.
- L-Glutamate 1-semialdehyde ⇌ 5-Amino-4-oxopentanoate in the cytosol. glutamate-1-semialdehyde aminotransferase (EC 5.4.3.8), encoded by A15Q_RS22640.
- 2 5-Amino-4-oxopentanoate → 2 Water + proton + Porphobilinogen in the cytosol. Porphobilinogen Synthase (EC 4.2.1.24), encoded by A15Q_RS21480.
- Water + 4 Porphobilinogen → Hydroxymethylbilane + 4 Ammonium in the cytosol. Hydroxymethylbilane Synthase (EC 2.5.1.61, 4.3.1.8), encoded by A15Q_RS02985.
- Hydroxymethylbilane → Water + Uroporphyrinogen III in the cytosol. Uroporphyrinogen-Iii Synthase (EC 4.2.1.75), encoded by A15Q_RS02990 or WP_000026054.1.
- 4 proton + Uroporphyrinogen III → 4 Carbon dioxide + Coproporphyrinogen III in the cytosol. Uroporphyrinogen Decarboxylase (Uroporphyrinogen Iii) (EC 4.1.1.37), encoded by A15Q_RS02025.
- Coproporphyrinogen III + 2 proton + O2 → 2 Carbon dioxide + 2 Water + Protoporphyrinogen IX in the cytosol. Coproporphyrinogen Oxidase (O2 Required) (EC 1.3.3.3), encoded by A15Q_RS10375.
- UroporphyrinogenI + 4 proton → 4 Carbon dioxide + Coproporphyrinogen I in the cytosol. uroporphyrinogen decarboxylase (uroporphyrinogen I) (EC 4.1.1.37), encoded by A15Q_RS02025.

Genes: A15Q_RS10375, A15Q_RS20965, A15Q_RS22640, A15Q_RS21195, A15Q_RS02985, A15Q_RS21480, A15Q_RS02990, WP_000026054.1, A15Q_RS02025